One subsystem of AGORA 1.03 Eggerthella lenta DSM 2243, a genome-scale metabolic model of Eggerthella lenta DSM 2243: 3 reactions and 4 genes.

reaction | equation | compartment | EC | gene rule | PMID
5aizc decarboxylase | 5-amino-1-(5-phospho-D-ribosyl)imidazole-4-carboxylate + proton -> 5-amino-1-(5-phospho-D-ribosyl)imidazole + carbon dioxide | cytosol | - | g.1738.peg.36 | -
5-Nucleotidase (IMP) | Water + IMP -> Inosine + hydrogenphosphate | cytosol | 3.1.3.5, 3.1.3.99 | g.1738.peg.582 | -
xanthine phosphoribosyltransferase | 5-Phospho-alpha-D-ribose 1-diphosphate + Xanthine -> Diphosphate + Xanthosine 5-phosphate | cytosol | 2.4.2.22, 2.4.2.8 | g.1738.peg.424 or g.1738.peg.522 | -

Genes: g.1738.peg.36, g.1738.peg.582, g.1738.peg.424, g.1738.peg.522

Subsystem: Purine catabolism